# 2-Oxopent-4-enoate Metabolism (SMP0466937)

Organism: Vibrio fluvialis PG41
Category: Metabolite Pathway / Metabolic
Propagated by homology from SMP0001904

## Description
The pathway starts with trans-cinnamate interacting with a hydrogen ion, an oxygen molecule, and a NADH through a cinnamate dioxygenase resulting in a NAD and a cis-3-(3-Carboxyethenyl)-3,5-cyclohexadiene-1,2-diol which then interact together through a 2,3-dihydroxy-2,3-dihydrophenylpropionate dehydrogenase resulting in the release of a hydrogen ion, an NADH molecule and a 2,3 dihydroxy-trans-cinnamate. The second way by which the 2,3 dihydroxy-trans-cinnamate is acquired is through a 3-hydroxy-trans-cinnamate interacting with a hydrogen ion, a NADH and an oxygen molecule through a 3-(3-hydroxyphenyl)propionate 2-hydroxylase resulting in the release of a NAD molecule, a water molecule and a 2,3-dihydroxy-trans-cinnamate. The compound 2,3 dihydroxy-trans-cinnamate then interacts with an oxygen molecule through a 2,3-dihydroxyphenylpropionate 1,2-dioxygenase resulting in a hydrogen ion and a 2-hydroxy-6-oxonona-2,4,7-triene-1,9-dioate. The latter compound then interacts with a water molecule through a 2-hydroxy-6-oxononatrienedioate hydrolase resulting in a release of a hydrogen ion, a fumarate molecule and (2Z)-2-hydroxypenta-2,4-dienoate. The latter compound reacts spontaneously to isomerize into a 2-oxopent-4-enoate. This compound is then hydrated through a 2-oxopent-4-enoate hydratase resulting in a 4-hydroxy-2-oxopentanoate. This compound then interacts with a 4-hydroxy-2-ketovalerate aldolase resulting in the release of a pyruvate, and an acetaldehyde. The acetaldehyde then interacts with a coenzyme A and a NAD molecule through a acetaldehyde dehydrogenase resulting in a hydrogen ion, a NADH and an acetyl-coa which can be incorporated into the TCA cycle